Arginine and proline metabolism in an organism or community that the file does not name
Subsystem of ptrich_4.1_plastid_Thylakoid_Reconstruction_ComplexFix_070224 (samseaver/RNASeq_Enzyme_Abundance), a genome-scale metabolic model of an organism or community that the file does not name. It holds 12 reactions and 13 genes.
The model file names no subsystems; reactions are grouped by the subsystem or pathway that their identifiers have in BiGG, VMH, KEGG or MetaCyc, so a group may be only a fragment of its pathway.

reaction | equation | compartment | EC | gene rule | PMID
L-Arginine amidinohydrolase | L-Arginine + H2O <-> Ornithine + Urea | d0 | 3.5.3.1 | Potri.014G067700 or Potri.002G146200 | -
Carbamoyl-phosphate:L-ornithine carbamoyltransferase | Ornithine + Carbamoylphosphate -> Citrulline + Phosphate + H+ | d0 | 2.1.3.3 | Potri.005G229400 | -
N2-Acetyl-L-ornithine:L-glutamate N-acetyltransferase | N-Acetylornithine + L-Glutamate <-> Ornithine + N-Acetyl-L-glutamate | d0 | 2.3.1.35 | Potri.012G115900 | -
ATP:N-acetyl-L-glutamate 5-phosphotransferase | ATP + N-Acetyl-L-glutamate <-> n-acetylglutamyl-phosphate + ADP | d0 | 2.7.2.8 | Potri.006G280100 or Potri.018G001600 | -
N-Acetyl-L-glutamate-5-semialdehyde:NADP+ 5-oxidoreductase | NADP + Phosphate + 2-Acetamido-5-oxopentanoate <-> NADPH + H+ + n-acetylglutamyl-phosphate | d0 | 1.2.1.38 | Potri.004G145700 | -
L-Proline:NAD+ 5-oxidoreductase | L-Proline + NAD <-> 1-Pyrroline-5-carboxylate + NADH + 2 H+ | d0 | 1.5.1.2 | Potri.006G042600 | -
L-Proline:NADP+ 5-oxidoreductase | NADP + L-Proline <-> NADPH + 2 H+ + 1-Pyrroline-5-carboxylate | d0 | 1.5.1.2 | Potri.006G042600 | -
N2-Acetyl-L-ornithine:2-oxoglutarate aminotransferase | 2-Oxoglutarate + N-Acetylornithine <-> 2-Acetamido-5-oxopentanoate + L-Glutamate | d0 | 2.6.1.11 | Potri.017G053500 | -
ATP:L-glutamate 5-phosphotransferase | ATP + L-Glutamate <-> L-Glutamyl 5-phosphate + ADP | d0 | 2.7.2.11 | Potri.008G060200 or Potri.010G198400 | -
L-Glutamate-5-semialdehyde:NADP+ 5-oxidoreductase (phosphorylationg) | NADPH + H+ + L-Glutamyl 5-phosphate -> L-Glutamate5-semialdehyde + NADP + Phosphate | d0 | 1.2.1.41 | Potri.008G060200 or Potri.010G198400 | -
L-glutamate 5-semialdehyde dehydratase (spontaneous) | L-Glutamate5-semialdehyde -> H2O + H+ + 1-Pyrroline-5-carboxylate | d0 | - | - | -
Acetyl-CoA:L-glutamate N-acetyltransferase | Acetyl-CoA + L-Glutamate -> N-Acetyl-L-glutamate + CoA + H+ | d0 | 2.3.1.1 | Potri.012G115900 or Potri.014G005000 or Potri.007G005300 | -